glycerophospholipid metabolism in an organism or community that the file does not name
Subsystem of Model Exported from COBRA Toolbox (emilpaulitz/PCM), a genome-scale metabolic model of an organism or community that the file does not name. It holds 9 reactions and 12 genes.

1. phospholipase D, EC 3.1.4.4
   H2O, water [cytosol] + [GP0101] PC(16:0/18:2(9Z,12Z)) [outerChloroplastEnvelopeMembrane] => Choline [cytosol] + H+, proton [cytosol] + [GP1001] PA(16:0/18:2(9Z,12Z)), eukaryotic [outerChloroplastEnvelopeMembrane]
   Genes: lcl_NC_052617.1_prot_XP_010063458.1_4396
   KEGG R01310

2. phospholipase D, EC 3.1.4.4
   H2O, water [cytosol] + [GP0101] PC(18:1(9Z)_18:2(9Z,12Z)) [outerChloroplastEnvelopeMembrane] => Choline [cytosol] + H+, proton [cytosol] + [GP1001] PA(18:1(9Z)_18:2(9Z,12Z)) [outerChloroplastEnvelopeMembrane]
   Genes: lcl_NC_052617.1_prot_XP_010063458.1_4396
   KEGG R01310

3. phospholipase D, EC 3.1.4.4
   H2O, water [cytosol] + [GP0101] PC(18:2(9Z,12Z)/18:2(9Z,12Z)) [outerChloroplastEnvelopeMembrane] => Choline [cytosol] + H+, proton [cytosol] + [GP1001] PA(18:2(9Z,12Z)/18:2(9Z,12Z)) [outerChloroplastEnvelopeMembrane]
   Genes: lcl_NC_052617.1_prot_XP_010063458.1_4396
   KEGG R01310

4. phosphatidylcholine 1-acylhydrolase, EC 3.1.1.32
   H2O, water + Phosphatidylcholine => Fatty acid + 2-Acyl-sn-glycero-3-phosphocholine  (chloroplast)
   Genes: LOC104416195
   Note: Evidence and GPR from Uniprot or BRENDA

5. phosphatidylethanolamine 1-acylhydrolase, EC 3.1.1.32
   H2O, water + Phosphatidylethanolamine => Fatty acid + 2-Acyl-sn-glycero-3-phosphoethanolamine  (chloroplast)
   Genes: LOC104416195
   Note: Evidence and GPR from Uniprot or BRENDA

6. 3-sn-phosphatidyl-L-serine sn-1 acylhydrolase, EC 3.1.1.111, 3.1.1.32
   H2O, water + Phosphatidylserine => Fatty acid + 2-Acyl-sn-glycero-3-phosphoserine  (chloroplast)
   Genes: LOC104416195
   Note: Evidence and GPR from Uniprot or BRENDA

7. sn-Glycerol-3-phosphate:NAD+ 2-oxidoreductase, EC 1.1.1.8
   NADH + H+, proton + Dihydroxyacetone phosphate => NAD+ + sn-Glycerol 3-phosphate  (chloroplast)
   Genes: LOC104454469 or lcl_NC_052618.1_prot_XP_010067619.2_3507 or lcl_NC_052618.1_prot_XP_018715330.2_3508 or lcl_NC_052621.1_prot_XP_010033350.2_2569 or lcl_NC_052621.1_prot_XP_018719983.2_2568

8. sn-glycerol-3-phosphate:NADP+ 2-oxidoreductase, EC 1.1.1.94
   NADP+ + sn-Glycerol 3-phosphate => NADPH + H+, proton + Dihydroxyacetone phosphate  (chloroplast)
   Genes: lcl_NC_052618.1_prot_XP_010067619.2_3507 or lcl_NC_052618.1_prot_XP_018715330.2_3508
   Note: Evidence and GPR from Uniprot or BRENDA

9. ATP:ethanolamine O-phosphotransferase, EC 2.7.1.82
   Adenosine 5-triphosphate + H+, proton + Ethanolamine => Adenosine 5-diphosphate + Ethanolamine phosphate  (chloroplast)
   Genes: Potri.002G063700 or Potri.005G197500 or Potri.003G193000 or Potri.001G032000 or Potri.006G120700
   Note: Evidence and GPR from Uniprot or BRENDA